Inorganic Ion Transport and Metabolism in Citrifermentans bemidjiense Bem
Subsystem of KBase model GCF_000020725.1, a genome-scale metabolic model of Citrifermentans bemidjiense Bem. It holds 10 reactions and 27 genes.
The model file names no subsystems; reactions are grouped by the subsystem or pathway that their identifiers have in BiGG, VMH, KEGG or MetaCyc, so a group may be only a fragment of its pathway.

reaction | equation | compartment | EC | gene rule | PMID
Cadmium-translocating P-type ATPase | H2O [cytosol] + ATP [cytosol] + Cd2+ [cytosol] → ADP [cytosol] + Phosphate [cytosol] + H+ [cytosol] + Cd2+ [extracellular space] | several | 3.6.3.3, 3.6.3.46, 3.A.3.-.- | GBEM_RS10870 and GBEM_RS06185 and GBEM_RS00580 | -
iron (II) transport via ABC system | H2O [cytosol] + ATP [cytosol] + Fe2+ [extracellular space] → ADP [cytosol] + Phosphate [cytosol] + H+ [cytosol] + Fe2+ [cytosol] | several | - | GBEM_RS07980 and GBEM_RS18255 | -
phosphate-transporting ATPase | H2O [cytosol] + ATP [cytosol] + Phosphate [extracellular space] ⇌ ADP [cytosol] + 2 Phosphate [cytosol] + H+ [cytosol] | several | 3.6.3.27, 3.A.1.7.-, 7.3.2.1 | GBEM_RS09265 and GBEM_RS08625 and GBEM_RS08595 and GBEM_RS08645 and GBEM_RS09290 and GBEM_RS08640 and GBEM_RS03205 and GBEM_RS09285 and GBEM_RS16620 and GBEM_RS09275 and GBEM_RS03210 and GBEM_RS09280 and GBEM_RS08635 and GBEM_RS18040 | -
zinc transport via ABC system | H2O [cytosol] + ATP [cytosol] + Zn2+ [extracellular space] → ADP [cytosol] + Phosphate [cytosol] + Zn2+ [cytosol] + H+ [cytosol] | several | 3.A.1.15.-, 7.2.2.s | GBEM_RS17645 and GBEM_RS18095 | -
K(+)-importing ATPase | H2O [cytosol] + ATP [cytosol] + K+ [extracellular space] → ADP [cytosol] + Phosphate [cytosol] + H+ [cytosol] + K+ [cytosol] | several | 3.6.3.10, 3.6.3.12, 7.2.2.d | GBEM_RS13015 or GBEM_RS13020 or GBEM_RS13010 | -
sulfate-transporting ATPase | H2O [cytosol] + ATP [cytosol] + Sulfate [extracellular space] → ADP [cytosol] + Phosphate [cytosol] + Sulfate [cytosol] + H+ [cytosol] | several | 3.6.3.25 | GBEM_RS08730 and GBEM_RS08720 and GBEM_RS08725 | -
Hydrogen sulfide oxidation | Sulfate + H+ → 2 O2 + H2S | cytosol | - | - | -
ATP phosphohydrolase (ferric-ion-transporting) | H2O [cytosol] + ATP [cytosol] + fe3 [extracellular space] → ADP [cytosol] + Phosphate [cytosol] + H+ [cytosol] + fe3 [cytosol] | several | 3.6.3.30, 7.2.2.e | - | -
Mercury (Hg+2) ABC transporter | H2O [cytosol] + ATP [cytosol] + Hg2+ [cytosol] → ADP [cytosol] + Phosphate [cytosol] + H+ [cytosol] + Hg2+ [extracellular space] | several | - | GBEM_RS10870 and GBEM_RS06185 and GBEM_RS00580 | -
thiosulfate transport via ABC system | H2O [cytosol] + ATP [cytosol] + H2S2O3 [extracellular space] → ADP [cytosol] + Phosphate [cytosol] + H+ [cytosol] + H2S2O3 [cytosol] | several | 3.6.3.25, 7.3.2.d | GBEM_RS08730 | -